One subsystem of model (cdalldorf/coralme), a genome-scale metabolic model of an organism or community that the file does not name: 9 reactions and 16 genes.
The model file names no subsystems; reactions are grouped by the subsystem or pathway that their identifiers have in BiGG, VMH, KEGG or MetaCyc, so a group may be only a fragment of its pathway.

reaction | equation | compartment | EC | gene rule | PMID
Glycolaldehyde dehydrogenase | Glycolaldehyde + H2O + NAD+ -> Glycolate + 2 H+ + NADH | cytosol | 1.2.1.21, 1.2.1.- | G_PA14_38840 [JHW37_15640] or G_PA14_11810 [JHW37_04530] | -
2-amino-4-hydroxy-6-hydroxymethyldihydropteridine diphosphokinase | 2 Amino 4 hydroxy 6 hydroxymethyl 7 8 dihydropteridine + ATP -> 2 Amino 4 hydroxy 6 hydroxymethyl 7 8 dihydropteridine diphosphate + AMP + H+ | cytosol | 2.7.6.3 | G_PA14_62570 [JHW37_25425] or G_PA14_07600 [JHW37_02830] | -
Dihydropteroate synthase | 2 Amino 4 hydroxy 6 hydroxymethyl 7 8 dihydropteridine diphosphate + 4-Aminobenzoate -> Dihydropteroate + Diphosphate | cytosol | 2.5.1.15 | G_PA14_62850 [JHW37_25545] | -
Formyltetrahydrofolate deformylase | 10-Formyltetrahydrofolate + H2O -> Formate + H+ + 5,6,7,8-Tetrahydrofolate | cytosol | 3.5.1.10 | G_PA14_56060 [JHW37_23125] or G_PA14_71530 [JHW37_28980] | -
Glycine Cleavage System | Glycine + NAD+ + 5,6,7,8-Tetrahydrofolate -> CO2 + 5,10-Methylenetetrahydrofolate + NADH + Ammonium | cytosol | 1.4.4.2, 1.8.1.4, 2.1.2.10 | (G_PA14_68860 [JHW37_27915] and G_PA14_68850 [JHW37_27910] and G_PA14_68870 [JHW37_27920] and G_PA14_43970 [JHW37_17455]) or (G_PA14_32985 [JHW37_13600] and G_PA14_33000 [JHW37_13605] and G_PA14_33040 [JHW37_13620] and G_PA14_43970 [JHW37_17455]) | -
5 10 methylenetetrahydrofolatereductase  NADPH | 2 H+ + 5,10-Methylenetetrahydrofolate + NADPH -> 5-Methyltetrahydrofolate + NADP+ | cytosol | 1.5.1.20 | G_PA14_05590 [JHW37_02050] | -
Methylenetetrahydrofolate dehydrogenase (NADP) | 5,10-Methylenetetrahydrofolate + NADP+ <-> 5,10-Methenyltetrahydrofolate + NADPH | cytosol | 1.5.1.5, 3.5.4.9 | G_PA14_41350 [JHW37_16595] | -
Methenyltetrahydrofolate cyclohydrolase | H2O + 5,10-Methenyltetrahydrofolate <-> 10-Formyltetrahydrofolate + H+ | cytosol | 1.5.1.15, 3.5.4.9, 1.5.1.5 | G_PA14_41350 [JHW37_16595] | -
5,10-methylenetetrahydrofolate reductase (NADH) | 2 H+ + 5,10-Methylenetetrahydrofolate + NADH -> 5-Methyltetrahydrofolate + NAD+ | cytosol | 1.5.1.20 | G_PA14_05590 [JHW37_02050] | -

Genes: G_PA14_62850, G_PA14_56060, G_PA14_71530, G_PA14_38840, G_PA14_11810, G_PA14_62570, G_PA14_07600, G_PA14_41350, G_PA14_05590, G_PA14_68860, G_PA14_68850, G_PA14_68870, G_PA14_43970, G_PA14_32985, G_PA14_33000, G_PA14_33040

Subsystem: Folate Metabolism